# Biosynthesis of type II polyketide products - Streptomyces malaysiensis subsp. malaysiensis DSM 4137
KEGG pathway smal01057
Organism: Streptomyces malaysiensis subsp. malaysiensis DSM 4137 (Prokaryotes > Bacteria > Actinomycetota > Streptomyces)
The steps and any description are KEGG's general ones. This genome's genes are matched to them by orthology.
Class: Metabolism > Metabolism of terpenoids and polyketides

Reactions
- Pretetramid => 6-Methylpretetramide. S-Adenosyl-L-methionine + Pretetramid <=> S-Adenosyl-L-homocysteine + 6-Methylpretetramide (R09189, EC 2.1.1.-). Catalysed by C-methyltransferase: SMALA_6137.
- 6-Methylpretetramide => 4-Hydroxy-6-methylpretetramide. 6-Methylpretetramide + NADPH + Oxygen + H+ <=> 4-Hydroxy-6-methylpretetramide + NADP+ + H2O (R05463, EC 1.14.13.232). Catalysed by 6-methylpretetramide 4-monooxygenase: SMALA_2870.
- FMN => Reduced FMN. Reduced FMN + NAD+ <=> FMN + NADH + H+ (R05705, EC 1.5.1.-). Catalysed by flavin reductase ActVB: SMALA_1304, SMALA_1311.
- 7,9,12-Octaketide intermediate 3 => Octaketide bicyclic intermediate. 7,9,12-Octaketide intermediate 3 <=> Octaketide bicyclic intermediate + H2O (R09305, EC 4.-.-.-). Catalysed by cyclase: SMALA_7388.
